One subsystem of Lactobacillus ruminis ATCC 25644 (Tjmoutinho/Lactobacillus), a genome-scale metabolic model of Ligilactobacillus ruminis ATCC 25644: 19 reactions and 14 genes.
The model file names no subsystems; reactions are grouped by the subsystem or pathway that their identifiers have in BiGG, VMH, KEGG or MetaCyc, so a group may be only a fragment of its pathway.

- H2O + NADP + gamma-glutamyl-gamma-butyraldehyde → NADPH + 2 H+ + gamma-Glutamyl-GABA in the cytosol. gamma-glutamyl-gamma aminobutyric acid dehydrogenase (EC 1.2.1.-), encoded by 525362_._12_._peg_._923.
- H2O + L-Arginine → NH3 + Citrulline in the cytosol. L-Arginine iminohydrolase (EC 3.5.3.6), encoded by 525362_._12_._peg_._1565 or 525362_._12_._peg_._1565.
- 2-Oxoglutarate + N-Acetylornithine ⇌ L-Glutamate + 2-Acetamido-5-oxopentanoate in the cytosol. N2-Acetyl-L-ornithine:2-oxoglutarate aminotransferase (EC 2.6.1.11), encoded by 525362_._12_._peg_._1484.
- ATP + L-Glutamate ⇌ ADP + L-Glutamyl 5-phosphate in the cytosol. ATP:L-glutamate 5-phosphotransferase (EC 2.7.2.11), encoded by 525362_._12_._peg_._1003.
- NADPH + H+ + L-Glutamyl 5-phosphate → NADP + Phosphate + L-Glutamate5-semialdehyde in the cytosol. L-glutamate-5-semialdehyde:NADP+ 5-oxidoreductase (phosphorylating) (EC 1.2.1.41), encoded by 525362_._12_._peg_._1004.
- L-Glutamate5-semialdehyde → H2O + H+ + 1-Pyrroline-5-carboxylate in the cytosol. L-glutamate 5-semialdehyde dehydratase (spontaneous), no gene assigned.
- NADP + L-Proline ⇌ NADPH + 2 H+ + 1-Pyrroline-5-carboxylate in the cytosol. L-Proline:NADP+ 5-oxidoreductase (EC 1.5.1.2), encoded by 525362_._12_._peg_._2267.
- NAD + L-Proline ⇌ NADH + 2 H+ + 1-Pyrroline-5-carboxylate in the cytosol. L-Proline:NAD+ 5-oxidoreductase (EC 1.5.1.2), encoded by 525362_._12_._peg_._2267.
- Acetyl-CoA + L-Glutamate → CoA + H+ + N-Acetyl-L-glutamate in the cytosol. Acetyl-CoA:L-glutamate N-acetyltransferase (EC 2.3.1.1), encoded by 525362_._12_._peg_._1486.
- L-Glutamate + N-Acetylornithine ⇌ Ornithine + N-Acetyl-L-glutamate in the cytosol. N2-Acetyl-L-ornithine:L-glutamate N-acetyltransferase (EC 2.3.1.35), encoded by 525362_._12_._peg_._1486.
- Ornithine + H+ → CO2 + Putrescine in the cytosol. L-ornithine carboxy-lyase (putrescine-forming) (EC 4.1.1.17), encoded by 525362_._12_._peg_._1411 or 525362_._12_._peg_._515.
- Ornithine + Carbamoylphosphate → Phosphate + H+ + Citrulline in the cytosol. Carbamoyl-phosphate:L-ornithine carbamoyltransferase (EC 2.1.3.3), encoded by 525362_._12_._peg_._1483.
- ATP + N-Acetyl-L-glutamate ⇌ ADP + n-acetylglutamyl-phosphate in the cytosol. ATP:N-acetyl-L-glutamate 5-phosphotransferase (EC 2.7.2.8), encoded by 525362_._12_._peg_._1485 or 525362_._12_._peg_._1485.
- NADPH + H+ + n-acetylglutamyl-phosphate → NADP + Phosphate + 2-Acetamido-5-oxopentanoate in the cytosol. N-acetyl-L-glutamate-5-semialdehyde:NADP+ 5-oxidoreductase (phosphrylating) (EC 1.2.1.38), encoded by 525362_._12_._peg_._1487.
- H2O + 4-Guanidinobutanamide → NH3 + 4-Guanidinobutanoate in the cytosol. 4-Guanidinobutanamide amidohydrolase (EC 3.5.1.4), encoded by 525362_._12_._peg_._1655.
- Carbamoylphosphate + N-Acetylornithine → Phosphate + H+ + N-Acetyl-L-citrulline in the cytosol. carbamoyl-phosphate:N2-acetyl-L-ornithine carbamoyltransferase (EC 2.1.3.9), encoded by 525362_._12_._peg_._2127.
- H2O + NAD + 4-Aminobutanal → NADH + 2 H+ + GABA in the cytosol. 4-aminobutanal:NAD+ 1-oxidoreductase (EC 1.2.1.-, 1.2.1.19, 1.2.1.3), encoded by 525362_._12_._peg_._923.
- H2O + NAD + gamma-glutamyl-gamma-butyraldehyde → NADH + 2 H+ + gamma-Glutamyl-GABA in the cytosol. rxn05126 (EC 1.2.1.-), encoded by 525362_._12_._peg_._923.
- 2 H2O + 2 H+ + N2-Succinyl-L-arginine → CO2 + 2 NH3 + N2-Succinyl-L-ornithine in the cytosol. N2-succinyl-L-arginine iminohydrolase (decarboxylating) (EC 2.6.1.69, 3.5.3.23), encoded by 525362_._12_._peg_._1565.

Genes: 525362_._12_._peg_._1003, 525362_._12_._peg_._1486, 525362_._12_._peg_._1411, 525362_._12_._peg_._515, 525362_._12_._peg_._923, 525362_._12_._peg_._1565, 525362_._12_._peg_._1484, 525362_._12_._peg_._1655, 525362_._12_._peg_._1485, 525362_._12_._peg_._2267, 525362_._12_._peg_._2127, 525362_._12_._peg_._1004, 525362_._12_._peg_._1487, 525362_._12_._peg_._1483

Subsystem: Arginine and proline metabolism